EMBL GEMs Staphylococcus succinus 14BME20: Transport, extracellular
Organism: Staphylococcus succinus 14BME20
47 reactions and 52 genes.
The model file names no subsystems; reactions are grouped by the subsystem or pathway that their identifiers have in BiGG, VMH, KEGG or MetaCyc, so a group may be only a fragment of its pathway.

1. Acetoacetate transport via proton symport
   Acetoacetate [extracellular space] + H+ [extracellular space] <-> Acetoacetate [cytosol] + H+ [cytosol]

2. Acetaldehyde reversible transport
   Acetaldehyde [extracellular space] <-> Acetaldehyde [cytosol]
   Genes: none (spontaneous)

3. N-acetylneuraminate proton symport
   N-Acetylneuraminate [extracellular space] + H+ [extracellular space] -> N-Acetylneuraminate [cytosol] + H+ [cytosol]
   Genes: WP_073504975.1

4. L alanine reversible transport via proton symport
   L-Alanine [extracellular space] + H+ [extracellular space] <-> L-Alanine [cytosol] + H+ [cytosol]
   Genes: WP_073504540.1 or WP_073504743.1

5. D arabinose reversible transport
   D Arabinose [extracellular space] <-> D Arabinose [cytosol]

6. L arganine reversible transport via proton symport
   L-Arginine [extracellular space] + H+ [extracellular space] -> L-Arginine [cytosol] + H+ [cytosol]
   Genes: WP_073505204.1

7. ARGtiDF
   L-Arginine [extracellular space] <-> L-Arginine [cytosol]
   Genes: WP_073505423.1

8. Lysine/Cadaverine antiporter
   1,5-Diaminopentane [cytosol] + H+ [extracellular space] + L-Lysine [extracellular space] -> H+ [cytosol] + L-Lysine [cytosol] + 1,5-Diaminopentane [extracellular space]

9. LYStiDF
   L-Lysine [extracellular space] <-> L-Lysine [cytosol]
   Genes: WP_073505423.1

10. Choline transport via proton symport
   Choline [extracellular space] + H+ [extracellular space] <-> Choline [cytosol] + H+ [cytosol]
   Genes: WP_073505427.1

11. CO2 transporter via diffusion
   CO2 [extracellular space] <-> CO2 [cytosol]
   Genes: none (spontaneous)

12. Cytidine transport in via sodium symport
   Cytidine [extracellular space] + Sodium [extracellular space] -> Cytidine [cytosol] + Sodium [cytosol]
   Genes: PYW31_RS11470 [WP_046837686_1]

13. M-diaminopimelic acid ABC transport
   ATP [cytosol] + H2O [cytosol] + Meso-2,6-Diaminoheptanedioate [extracellular space] -> Meso-2,6-Diaminoheptanedioate [cytosol] + ADP [cytosol] + H+ [cytosol] + Phosphate [cytosol]

14. Deoxyribose transport via ABC system
   ATP [cytosol] + H2O [cytosol] + Deoxyribose [extracellular space] -> ADP [cytosol] + H+ [cytosol] + Phosphate [cytosol] + Deoxyribose [cytosol]
   Genes: PYW31_RS07625 [WP_046836354_1] and WP_073504533.1 and WP_073504534.1 and WP_073504535.1

15. Ethanolamine transport via diffusion  extracellular
   Ethanolamine [extracellular space] <-> Ethanolamine [cytosol]

16. Glyceraldehyde facilitated diffusion
   D-Glyceraldehyde [extracellular space] <-> D-Glyceraldehyde [cytosol]
   Genes: WP_073504570.1

17. Glycerol transport via channel
   Glycerol [cytosol] <-> Glycerol [extracellular space]
   Genes: WP_073504570.1

18. Glycine reversible transport via proton symport
   Glycine [extracellular space] + H+ [extracellular space] <-> Glycine [cytosol] + H+ [cytosol]
   Genes: WP_069822853.1

19. Glutathione transport
   Reduced glutathione [extracellular space] -> Reduced glutathione [cytosol]

20. Guanine reversible transport via proton symport
   Guanine [extracellular space] + H+ [extracellular space] -> Guanine [cytosol] + H+ [cytosol]
   Genes: WP_073505747.1

21. H2O transport via diffusion
   H2O [extracellular space] <-> H2O [cytosol]
   Genes: none (spontaneous)

22. H2St
   Hydrogen sulfide [extracellular space] <-> Hydrogen sulfide [cytosol]
   Genes: none (spontaneous)

23. Hypoxanthine reversible transport via proton symport
   H+ [extracellular space] + Hypoxanthine [extracellular space] -> H+ [cytosol] + Hypoxanthine [cytosol]
   Genes: WP_073505747.1

24. L-idonate transport via proton symport, reversible, EC 3.6.3
   H+ [extracellular space] + L-Idonate [extracellular space] <-> H+ [cytosol] + L-Idonate [cytosol]
   Genes: WP_073505005.1

25. Potassium reversible transport  via proton symport
   H+ [extracellular space] + Potassium [extracellular space] -> H+ [cytosol] + Potassium [cytosol]
   Genes: PYW31_RS08965 [WP_046836098_1]

26. Lactose transport via proton symport
   H+ [extracellular space] + Lactose [extracellular space] <-> H+ [cytosol] + Lactose [cytosol]
   Genes: WP_073504528.1

27. L lactate reversible transport via proton symport
   H+ [extracellular space] + L-Lactate [extracellular space] <-> H+ [cytosol] + L-Lactate [cytosol]
   Genes: WP_073505661.1

28. L lysine reversible transport via proton symport
   H+ [extracellular space] + L-Lysine [extracellular space] -> H+ [cytosol] + L-Lysine [cytosol]
   Genes: PYW31_RS05940 [WP_046836670_1] or WP_073504552.1 or WP_073505423.1

29. Melibiose transport in via symport
   H+ [extracellular space] + Melibiose [extracellular space] -> H+ [cytosol] + Melibiose [cytosol]
   Genes: WP_073505115.1

30. Sodium proton antiporter  HNA is 11
   Sodium [cytosol] + H+ [extracellular space] -> H+ [cytosol] + Sodium [extracellular space]
   Genes: WP_073504746.1 or WP_073505693.1 or WP_073505717.1 or WP_083578864.1 or (mnhB2 [WP_046837082_1] and mnhE2 [WP_046837084_1] and mnhF2 [WP_046837085_1] and WP_046837291.1 and WP_073504779.1 and WP_073504780.1 and WP_073504784.1) or (mnhB2 [WP_046837082_1] and mnhE2 [WP_046837084_1] and mnhF2 [WP_046837085_1] and WP_046837291.1 and WP_073504779.1 and WP_073504780.1 and WP_073504942.1) or (mnhB2 [WP_046837082_1] and mnhE2 [WP_046837084_1] and mnhF2 [WP_046837085_1] and WP_046837291.1 and WP_073504779.1 and WP_073504784.1 and WP_073504943.1) or (mnhB2 [WP_046837082_1] and mnhE2 [WP_046837084_1] and mnhF2 [WP_046837085_1] and WP_046837291.1 and WP_073504779.1 and WP_073504942.1 and WP_073504943.1) or (mnhB2 [WP_046837082_1] and mnhE2 [WP_046837084_1] and mnhF2 [WP_046837085_1] and WP_073504779.1 and WP_073504780.1 and WP_073504781.1 and WP_073504784.1) or (mnhB2 [WP_046837082_1] and mnhE2 [WP_046837084_1] and mnhF2 [WP_046837085_1] and WP_073504779.1 and WP_073504780.1 and WP_073504781.1 and WP_073504942.1) or (mnhB2 [WP_046837082_1] and mnhE2 [WP_046837084_1] and mnhF2 [WP_046837085_1] and WP_073504779.1 and WP_073504781.1 and WP_073504784.1 and WP_073504943.1) or (mnhB2 [WP_046837082_1] and mnhE2 [WP_046837084_1] and mnhF2 [WP_046837085_1] and WP_073504779.1 and WP_073504781.1 and WP_073504942.1 and WP_073504943.1) or (mnhB2 [WP_046837082_1] and mnhE2 [WP_046837084_1] and WP_046837291.1 and WP_073504779.1 and WP_073504780.1 and WP_073504783.1 and WP_073504784.1) or (mnhB2 [WP_046837082_1] and mnhE2 [WP_046837084_1] and WP_046837291.1 and WP_073504779.1 and WP_073504780.1 and WP_073504783.1 and WP_073504942.1) or (mnhB2 [WP_046837082_1] and mnhE2 [WP_046837084_1] and WP_046837291.1 and WP_073504779.1 and WP_073504783.1 and WP_073504784.1 and WP_073504943.1) or (mnhB2 [WP_046837082_1] and mnhE2 [WP_046837084_1] and WP_046837291.1 and WP_073504779.1 and WP_073504783.1 and WP_073504942.1 and WP_073504943.1) or (mnhB2 [WP_046837082_1] and mnhE2 [WP_046837084_1] and WP_073504779.1 and WP_073504780.1 and WP_073504781.1 and WP_073504783.1 and WP_073504784.1) or (mnhB2 [WP_046837082_1] and mnhE2 [WP_046837084_1] and WP_073504779.1 and WP_073504780.1 and WP_073504781.1 and WP_073504783.1 and WP_073504942.1) or (mnhB2 [WP_046837082_1] and mnhE2 [WP_046837084_1] and WP_073504779.1 and WP_073504781.1 and WP_073504783.1 and WP_073504784.1 and WP_073504943.1) or (mnhB2 [WP_046837082_1] and mnhE2 [WP_046837084_1] and WP_073504779.1 and WP_073504781.1 and WP_073504783.1 and WP_073504942.1 and WP_073504943.1) or (mnhB2 [WP_046837082_1] and mnhF2 [WP_046837085_1] and WP_046837291.1 and WP_073504779.1 and WP_073504780.1 and WP_073504782.1 and WP_073504784.1) or (mnhB2 [WP_046837082_1] and mnhF2 [WP_046837085_1] and WP_046837291.1 and WP_073504779.1 and WP_073504780.1 and WP_073504782.1 and WP_073504942.1) or (mnhB2 [WP_046837082_1] and mnhF2 [WP_046837085_1] and WP_046837291.1 and WP_073504779.1 and WP_073504782.1 and WP_073504784.1 and WP_073504943.1) or (mnhB2 [WP_046837082_1] and mnhF2 [WP_046837085_1] and WP_046837291.1 and WP_073504779.1 and WP_073504782.1 and WP_073504942.1 and WP_073504943.1) or (mnhB2 [WP_046837082_1] and mnhF2 [WP_046837085_1] and WP_073504779.1 and WP_073504780.1 and WP_073504781.1 and WP_073504782.1 and WP_073504784.1) or (mnhB2 [WP_046837082_1] and mnhF2 [WP_046837085_1] and WP_073504779.1 and WP_073504780.1 and WP_073504781.1 and WP_073504782.1 and WP_073504942.1) or (mnhB2 [WP_046837082_1] and mnhF2 [WP_046837085_1] and WP_073504779.1 and WP_073504781.1 and WP_073504782.1 and WP_073504784.1 and WP_073504943.1) or (mnhB2 [WP_046837082_1] and mnhF2 [WP_046837085_1] and WP_073504779.1 and WP_073504781.1 and WP_073504782.1 and WP_073504942.1 and WP_073504943.1) or (mnhB2 [WP_046837082_1] and WP_046837291.1 and WP_073504779.1 and WP_073504780.1 and WP_073504782.1 and WP_073504783.1 and WP_073504784.1) or (mnhB2 [WP_046837082_1] and WP_046837291.1 and WP_073504779.1 and WP_073504780.1 and WP_073504782.1 and WP_073504783.1 and WP_073504942.1) or (mnhB2 [WP_046837082_1] and WP_046837291.1 and WP_073504779.1 and WP_073504782.1 and WP_073504783.1 and WP_073504784.1 and WP_073504943.1) or (mnhB2 [WP_046837082_1] and WP_046837291.1 and WP_073504779.1 and WP_073504782.1 and WP_073504783.1 and WP_073504942.1 and WP_073504943.1) or (mnhB2 [WP_046837082_1] and WP_073504779.1 and WP_073504780.1 and WP_073504781.1 and WP_073504782.1 and WP_073504783.1 and WP_073504784.1) or (mnhB2 [WP_046837082_1] and WP_073504779.1 and WP_073504780.1 and WP_073504781.1 and WP_073504782.1 and WP_073504783.1 and WP_073504942.1) or (mnhB2 [WP_046837082_1] and WP_073504779.1 and WP_073504781.1 and WP_073504782.1 and WP_073504783.1 and WP_073504784.1 and WP_073504943.1) or (mnhB2 [WP_046837082_1] and WP_073504779.1 and WP_073504781.1 and WP_073504782.1 and WP_073504783.1 and WP_073504942.1 and WP_073504943.1) or (mnhE2 [WP_046837084_1] and mnhF2 [WP_046837085_1] and WP_046837291.1 and mnhB1 [WP_046837328_1] and WP_073504779.1 and WP_073504780.1 and WP_073504784.1) or (mnhE2 [WP_046837084_1] and mnhF2 [WP_046837085_1] and WP_046837291.1 and mnhB1 [WP_046837328_1] and WP_073504779.1 and WP_073504780.1 and WP_073504942.1) or (mnhE2 [WP_046837084_1] and mnhF2 [WP_046837085_1] and WP_046837291.1 and mnhB1 [WP_046837328_1] and WP_073504779.1 and WP_073504784.1 and WP_073504943.1) or (mnhE2 [WP_046837084_1] and mnhF2 [WP_046837085_1] and WP_046837291.1 and mnhB1 [WP_046837328_1] and WP_073504779.1 and WP_073504942.1 and WP_073504943.1) or (mnhE2 [WP_046837084_1] and mnhF2 [WP_046837085_1] and mnhB1 [WP_046837328_1] and WP_073504779.1 and WP_073504780.1 and WP_073504781.1 and WP_073504784.1) or (mnhE2 [WP_046837084_1] and mnhF2 [WP_046837085_1] and mnhB1 [WP_046837328_1] and WP_073504779.1 and WP_073504780.1 and WP_073504781.1 and WP_073504942.1) or (mnhE2 [WP_046837084_1] and mnhF2 [WP_046837085_1] and mnhB1 [WP_046837328_1] and WP_073504779.1 and WP_073504781.1 and WP_073504784.1 and WP_073504943.1) or (mnhE2 [WP_046837084_1] and mnhF2 [WP_046837085_1] and mnhB1 [WP_046837328_1] and WP_073504779.1 and WP_073504781.1 and WP_073504942.1 and WP_073504943.1) or (mnhE2 [WP_046837084_1] and WP_046837291.1 and mnhB1 [WP_046837328_1] and WP_073504779.1 and WP_073504780.1 and WP_073504783.1 and WP_073504784.1) or (mnhE2 [WP_046837084_1] and WP_046837291.1 and mnhB1 [WP_046837328_1] and WP_073504779.1 and WP_073504780.1 and WP_073504783.1 and WP_073504942.1) or (mnhE2 [WP_046837084_1] and WP_046837291.1 and mnhB1 [WP_046837328_1] and WP_073504779.1 and WP_073504783.1 and WP_073504784.1 and WP_073504943.1) or (mnhE2 [WP_046837084_1] and WP_046837291.1 and mnhB1 [WP_046837328_1] and WP_073504779.1 and WP_073504783.1 and WP_073504942.1 and WP_073504943.1) or (mnhE2 [WP_046837084_1] and mnhB1 [WP_046837328_1] and WP_073504779.1 and WP_073504780.1 and WP_073504781.1 and WP_073504783.1 and WP_073504784.1) or (mnhE2 [WP_046837084_1] and mnhB1 [WP_046837328_1] and WP_073504779.1 and WP_073504780.1 and WP_073504781.1 and WP_073504783.1 and WP_073504942.1) or (mnhE2 [WP_046837084_1] and mnhB1 [WP_046837328_1] and WP_073504779.1 and WP_073504781.1 and WP_073504783.1 and WP_073504784.1 and WP_073504943.1) or (mnhE2 [WP_046837084_1] and mnhB1 [WP_046837328_1] and WP_073504779.1 and WP_073504781.1 and WP_073504783.1 and WP_073504942.1 and WP_073504943.1) or (mnhF2 [WP_046837085_1] and WP_046837291.1 and mnhB1 [WP_046837328_1] and WP_073504779.1 and WP_073504780.1 and WP_073504782.1 and WP_073504784.1) or (mnhF2 [WP_046837085_1] and WP_046837291.1 and mnhB1 [WP_046837328_1] and WP_073504779.1 and WP_073504780.1 and WP_073504782.1 and WP_073504942.1) or (mnhF2 [WP_046837085_1] and WP_046837291.1 and mnhB1 [WP_046837328_1] and WP_073504779.1 and WP_073504782.1 and WP_073504784.1 and WP_073504943.1) or (mnhF2 [WP_046837085_1] and WP_046837291.1 and mnhB1 [WP_046837328_1] and WP_073504779.1 and WP_073504782.1 and WP_073504942.1 and WP_073504943.1) or (mnhF2 [WP_046837085_1] and mnhB1 [WP_046837328_1] and WP_073504779.1 and WP_073504780.1 and WP_073504781.1 and WP_073504782.1 and WP_073504784.1) or (mnhF2 [WP_046837085_1] and mnhB1 [WP_046837328_1] and WP_073504779.1 and WP_073504780.1 and WP_073504781.1 and WP_073504782.1 and WP_073504942.1) or (mnhF2 [WP_046837085_1] and mnhB1 [WP_046837328_1] and WP_073504779.1 and WP_073504781.1 and WP_073504782.1 and WP_073504784.1 and WP_073504943.1) or (mnhF2 [WP_046837085_1] and mnhB1 [WP_046837328_1] and WP_073504779.1 and WP_073504781.1 and WP_073504782.1 and WP_073504942.1 and WP_073504943.1) or (WP_046837291.1 and mnhB1 [WP_046837328_1] and WP_073504779.1 and WP_073504780.1 and WP_073504782.1 and WP_073504783.1 and WP_073504784.1) or (WP_046837291.1 and mnhB1 [WP_046837328_1] and WP_073504779.1 and WP_073504780.1 and WP_073504782.1 and WP_073504783.1 and WP_073504942.1) or (WP_046837291.1 and mnhB1 [WP_046837328_1] and WP_073504779.1 and WP_073504782.1 and WP_073504783.1 and WP_073504784.1 and WP_073504943.1) or (WP_046837291.1 and mnhB1 [WP_046837328_1] and WP_073504779.1 and WP_073504782.1 and WP_073504783.1 and WP_073504942.1 and WP_073504943.1) or (mnhB1 [WP_046837328_1] and WP_073504779.1 and WP_073504780.1 and WP_073504781.1 and WP_073504782.1 and WP_073504783.1 and WP_073504784.1) or (mnhB1 [WP_046837328_1] and WP_073504779.1 and WP_073504780.1 and WP_073504781.1 and WP_073504782.1 and WP_073504783.1 and WP_073504942.1) or (mnhB1 [WP_046837328_1] and WP_073504779.1 and WP_073504781.1 and WP_073504782.1 and WP_073504783.1 and WP_073504784.1 and WP_073504943.1) or (mnhB1 [WP_046837328_1] and WP_073504779.1 and WP_073504781.1 and WP_073504782.1 and WP_073504783.1 and WP_073504942.1 and WP_073504943.1)

31. Sodium proton antiporter (H:NA is 1.5)
   2 Sodium [cytosol] + 3 H+ [extracellular space] -> 3 H+ [cytosol] + 2 Sodium [extracellular space]
   Genes: WP_073504787.1 or WP_073504941.1 or WP_073505620.1

32. Ammonia reversible transport
   Ammonium [extracellular space] <-> Ammonium [cytosol]
   Genes: none (spontaneous)

33. NO transport (diffusion)
   Nitric oxide [extracellular space] <-> Nitric oxide [cytosol]

34. O2 transport  diffusion
   O2 [extracellular space] <-> O2 [cytosol]
   Genes: none (spontaneous)

35. Phosphate reversible transport via symport
   H+ [extracellular space] + Phosphate [extracellular space] <-> H+ [cytosol] + Phosphate [cytosol]
   Genes: PYW31_RS10655 [WP_046837117_1] or WP_073504097.1 or WP_073505500.1

36. L proline reversible transport via proton symport
   H+ [extracellular space] + L-Proline [extracellular space] <-> H+ [cytosol] + L-Proline [cytosol]
   Genes: WP_071331261.1 or WP_073505551.1

37. Na+/Proline-L symporter
   Sodium [extracellular space] + L-Proline [extracellular space] -> Sodium [cytosol] + L-Proline [cytosol]
   Genes: WP_073504106.1 or WP_073505551.1

38. Spermidine transport out via proton antiport
   Spermidine [cytosol] + H+ [extracellular space] -> H+ [cytosol] + Spermidine [extracellular space]
   Genes: WP_073504898.1

39. Thymidine transport in via sodium symport
   Sodium [extracellular space] + Thymidine [extracellular space] -> Sodium [cytosol] + Thymidine [cytosol]
   Genes: PYW31_RS11470 [WP_046837686_1]

40. Thiamine transport in via proton symport
   H+ [extracellular space] + Thiamin [extracellular space] -> H+ [cytosol] + Thiamin [cytosol]

41. Urea transport via facilitate diffusion
   Urea [extracellular space] <-> Urea [cytosol]
   Genes: WP_073504570.1 or WP_073505467.1

42. Uridine transport in via sodium symport
   Sodium [extracellular space] + Uridine [extracellular space] -> Sodium [cytosol] + Uridine [cytosol]
   Genes: PYW31_RS11470 [WP_046837686_1]

43. Xanthine reversible transport
   Xanthine [extracellular space] <-> Xanthine [cytosol]
   Genes: WP_073505084.1

44. Alpha ketoglutaratemalate transporter
   2-Oxoglutarate [cytosol] + L-Malate [extracellular space] <-> L-Malate [cytosol] + 2-Oxoglutarate [extracellular space]
   Genes: WP_073505564.1

45. 2 oxoglutarate reversible transport via symport
   2-Oxoglutarate [extracellular space] + H+ [extracellular space] <-> 2-Oxoglutarate [cytosol] + H+ [cytosol]
   Genes: WP_073505441.1

46. Ornithine transport via diffusion
   Ornithine [extracellular space] <-> Ornithine [cytosol]
   Genes: WP_073505423.1

47. Putrescine/ornithine antiporter
   Ornithine [cytosol] + Putrescine [extracellular space] <-> Putrescine [cytosol] + Ornithine [extracellular space]
   Genes: WP_073505423.1